Cardiolipin Biosynthesis CL(10:0/16:0/18:2(9Z,11Z)/24:0) (SMP0178193)

Organism: Homo sapiens
Category: Metabolic

Summary:
Cardiolipin (CL) is an important component of the inner mitochondrial membrane where it constitutes about 20% of the total lipid composition. It is essential for the optimal function of numerous enzymes that are involved in mitochondrial energy metabolism (Wikipedia). Cardiolipin biosynthesis occurs mainly in the mitochondria, but there also exists an alternative synthesis route for CDP-diacylglycerol that takes place in the endoplasmic reticulum. This second route may supplement this pathway. All membrane-localized enzymes are coloured dark green in the image. First, dihydroxyacetone phosphate (or glycerone phosphate) from glycolysis is used by the cytosolic enzyme glycerol-3-phosphate dehydrogenase [NAD(+)] to synthesize sn-glycerol 3-phosphate. Second, the mitochondrial outer membrane enzyme glycerol-3-phosphate acyltransferase esterifies an acyl-group to the sn-1 position of sn-glycerol 3-phosphate to form 1-acyl-sn-glycerol 3-phosphate (lysophosphatidic acid or LPA). Third, the enzyme 1-acyl-sn-glycerol-3-phosphate acyltransferase converts LPA into phosphatidic acid (PA or 1,2-diacyl-sn-glycerol 3-phosphate) by esterifying an acyl-group to the sn-2 position of the glycerol backbone. PA is then transferred to the inner mitochondrial membrane to continue cardiolipin synthesis. Fourth, magnesium-dependent phosphatidate cytidylyltransferase catalyzes the conversion of PA into CDP-diacylglycerol. Fifth, CDP-diacylglycerol--glycerol-3-phosphate 3-phosphatidyltransferase synthesizes phosphatidylglycerophosphate (PGP). Sixth, phosphatidylglycerophosphatase and protein-tyrosine phosphatase dephosphorylates PGP to form phosphatidylglycerol (PG). Last, cardiolipin synthase catalyzes the synthesis of cardiolipin by transferring a phosphatidyl group from a second CDP-diacylglycerol to PG. It requires a divalent metal cation cofactor.

References:
PMID 16678169, PMID 21173190, PMID 22409430, PMID 18238778, PMID 24549054, PMID 7772607, PMID 14702039, PMID 17974005